A KEGG organism pathway
Organism: Klebsiella sp. MPUS7 (Prokaryotes > Bacteria > Enterobacteria > Klebsiella)
Derived from the reference map by orthology, which does not show that the pathway is active here.
Only part of this genome's gene assignments is listed here.

## Reaction sequence 1
1. Nitrate => Nitrite. Nitrite + Acceptor + H2O <=> Nitrate + Reduced acceptor (R00798, EC 1.7.99.-). Catalysed by nitrate reductase / nitrite oxidoreductase, beta subunit: narH (GUC22_10550), narH (GUC22_13685); nitrate reductase gamma subunit: narI (GUC22_10560), narI (GUC22_13695). Alternatively: Nitrate + Hydroquinone <=> Nitrite + Quinone + H2O (R09497, EC 1.7.5.1). Catalysed by nitrate reductase / nitrite oxidoreductase, beta subunit: narH; nitrate reductase gamma subunit: narI.
2. Nitrite => Ammonia. Ammonia + 3 NAD+ + 2 H2O <=> Nitrite + 3 NADH + 3 H+ (R00787, EC 1.7.1.15, 1.7.1.4). Catalysed by nitrite reductase [NAD(P)H]: nirD (GUC22_10515); nitrite reductase (NADH) large subunit: nirB (GUC22_01910); nitrite reductase (NADH) small subunit: nirD (GUC22_01905).

## Further reactions
- Nitrogen => Ammonia. 16 ATP + Nitrogen + 8 Reduced ferredoxin + 8 H+ + 16 H2O <=> 16 Orthophosphate + 16 ADP + 8 Oxidized ferredoxin + 2 Ammonia + Hydrogen (R05185, EC 1.18.6.1). Catalysed by nitrogenase molybdenum-iron protein alpha chain: nifD (GUC22_08805); nitrogenase iron protein NifH: nifH (GUC22_08810).

Name of this pathway: Nitrogen cycle - Klebsiella sp. MPUS7
KEGG pathway klp01310
Class: Pathway map

This map is essentially the same as map00910 Nitrogen metabolism, but an emphasis here is how chemical compounds are transformed as a biogeochemical cycle and how different microorganisms are involved in specific transformation processes represented by KEGG module M numbers. They include: nitrogen fixation of converting atmospheric nitrogen to ammonia by diazotrophs, such as Rhizobium and Klebsiella, nitrification or oxidation of ammonia to nitrite and nitrate by denitrifying bacteria, such as Nitrosospira, denitrification or reduction of nitrate ultimately to molecular nitrogen by denitrifying bacteria, such as Pseudomonas, dissimilatory nitrate reduction from nitrate to ammonia by many bacteria including Enterobacteria, and annamox or anaerobic ammonium oxidation for conversion of nitrite and ammonium ion directly to molecular nitrogen by certain Planctomycetota. In the nitrogen cycle, eukaryotes are involved only in the energy-consuming assimilatory nitrate reduction. More details of organism groups responsible for each transformation step can be viewed from Taxonomy mapping.

## Modules complete in this genome
- Assimilatory nitrate reduction, nitrate => ammonia (M00531)
- Dissimilatory nitrate reduction, nitrate => ammonia (M00530)
